One subsystem of Lactobacillus fermentum MTCC 8711 (Tjmoutinho/Lactobacillus), a genome-scale metabolic model of Limosilactobacillus fermentum MTCC 8711: 4 reactions and 5 genes.
The model file names no subsystems; reactions are grouped by the subsystem or pathway that their identifiers have in BiGG, VMH, KEGG or MetaCyc, so a group may be only a fragment of its pathway.

reaction | equation | compartment | EC | gene rule | PMID
ATP:D-glyceraldehyde 3-phosphotransferase | ATP + D-Glyceraldehyde <-> ADP + H+ + Glyceraldehyde3-phosphate | cytosol | 2.7.1.28 | 1366052_._3_._peg_._1029 | -
ATP:D-fructose 1-phosphotransferase | ATP + D-Fructose <-> ADP + H+ + D-fructose-1-phosphate | cytosol | 2.7.1.3 | 1366052_._3_._peg_._2668 | -
ATP:D-fructose-1-phosphate 6-phosphotransferase | ATP + D-fructose-1-phosphate <-> ADP + H+ + D-fructose-1,6-bisphosphate | cytosol | 2.7.1.56 | 1366052_._3_._peg_._110 or 1366052_._3_._peg_._2884 | -
L-Rhamnulose-1-phosphate lactaldehyde-lyase | L-Rhamnulose 1-phosphate <-> Glycerone-phosphate + L-Lactaldehyde | cytosol | 4.1.2.19 | 1366052_._3_._peg_._2801 | -

Genes: 1366052_._3_._peg_._1029, 1366052_._3_._peg_._110, 1366052_._3_._peg_._2884, 1366052_._3_._peg_._2668, 1366052_._3_._peg_._2801

Subsystem: Fructose and mannose metabolism